Folate biosynthesis in Lacticaseibacillus rhamnosus
Subsystem of Lactobacillus rhamnosus strain Lrh25 (Tjmoutinho/Lactobacillus), a genome-scale metabolic model of Lacticaseibacillus rhamnosus. It holds 4 reactions and 2 genes.
The model file names no subsystems; reactions are grouped by the subsystem or pathway that their identifiers have in BiGG, VMH, KEGG or MetaCyc, so a group may be only a fragment of its pathway.

- NADH + H+ + Dihydrobiopterin <-> NAD + Tetrahydrobiopterin in the cytosol. 5,6,7,8-tetrahydrobiopterin:NAD+ oxidoreductase (EC 1.5.1.34, 1.6.99.7), encoded by 47715_._160_._peg_._2316.
- NADPH + H+ + Dihydrobiopterin <-> NADP + Tetrahydrobiopterin in the cytosol. 5,6,7,8-tetrahydrobiopterin:NADP+ oxidoreductase (EC 1.5.1.34), encoded by 47715_._160_._peg_._2316.
- ATP + L-Glutamate + Dihydropteroate -> ADP + Phosphate + H+ + Dihydrofolate in the cytosol. 7,8-dihydropteroate:L-glutamate ligase (ADP-forming) (EC 6.3.2.12, 6.3.2.17), encoded by 47715_._160_._peg_._2652 and 47715_._160_._peg_._2652.
- ATP + L-Glutamate + Tetrahydrofolate -> ADP + Phosphate + H+ + THF-L-glutamate in the cytosol. Tetrahydrofolate:L-glutamate gamma-ligase (ADP-forming) (EC 6.3.2.17), encoded by 47715_._160_._peg_._2652 and 47715_._160_._peg_._2652.